Microbial metabolism in diverse environments - Shigella dysenteriae Sd197 (part 1 of 2)
KEGG pathway sdy01120
Organism: Shigella dysenteriae Sd197 (Prokaryotes > Bacteria > Enterobacteria > Shigella)
Genes are placed on KEGG's reference pathway by orthology. The organism may not use every step.
Class: Pathway map

Pentose phosphate pathway (Pentose phosphate cycle) (module M00004, complete in this genome):
1. beta-D-Glucose 6-phosphate <=> D-Glucono-1,5-lactone 6-phosphate. beta-D-Glucose 6-phosphate + NADP+ <=> D-Glucono-1,5-lactone 6-phosphate + NADPH + H+ (R02736, EC 1.1.1.363, 1.1.1.49). Catalysed by glucose-6-phosphate 1-dehydrogenase: zwf (SDY_1138). Alternatively: beta-D-Glucose 6-phosphate + NAD+ <=> D-Glucono-1,5-lactone 6-phosphate + NADH + H+ (R10907, EC 1.1.1.363). Catalysed by glucose-6-phosphate 1-dehydrogenase: zwf.
2. D-Glucono-1,5-lactone 6-phosphate <=> 6-Phospho-D-gluconate. D-Glucono-1,5-lactone 6-phosphate + H2O <=> 6-Phospho-D-gluconate (R02035, EC 3.1.1.31). Catalysed by 6-phosphogluconolactonase: ybhE (SDY_2011).
3. 6-Phospho-D-gluconate <=> D-Ribulose 5-phosphate. 6-Phospho-D-gluconate + NADP+ <=> D-Ribulose 5-phosphate + CO2 + NADPH + H+ (R01528, EC 1.1.1.44). Catalysed by 6-phosphogluconate dehydrogenase: gnd (SDY_2212). Alternatively: 6-Phospho-D-gluconate + NAD+ <=> D-Ribulose 5-phosphate + CO2 + NADH + H+ (R10221, EC 1.1.1.343). Catalysed by 6-phosphogluconate dehydrogenase: gnd.
4. D-Ribulose 5-phosphate <=> D-Xylulose 5-phosphate (R01529, EC 5.1.3.1). Catalysed by ribulose-phosphate 3-epimerase: rpe (SDY_3693).
5. From the product of step 3: D-Ribulose 5-phosphate <=> D-Ribose 5-phosphate. D-Ribose 5-phosphate <=> D-Ribulose 5-phosphate (R01056, EC 5.3.1.6). Catalysed by ribose 5-phosphate isomerase A: rpiA (SDY_3168).
6. D-Ribose 5-phosphate + D-Xylulose 5-phosphate <=> Sedoheptulose 7-phosphate + D-Glyceraldehyde 3-phosphate. Sedoheptulose 7-phosphate + D-Glyceraldehyde 3-phosphate <=> D-Ribose 5-phosphate + D-Xylulose 5-phosphate (R01641, EC 2.2.1.1). Catalysed by transketolase: tktA (SDY_3141).
7. Sedoheptulose 7-phosphate + D-Glyceraldehyde 3-phosphate <=> D-Erythrose 4-phosphate + D-Fructose 6-phosphate (R08575, EC 2.2.1.2). Catalysed by transaldolase: talB (SDY_0008).
8. D-Erythrose 4-phosphate + D-Xylulose 5-phosphate <=> D-Fructose 6-phosphate + D-Glyceraldehyde 3-phosphate. D-Fructose 6-phosphate + D-Glyceraldehyde 3-phosphate <=> D-Erythrose 4-phosphate + D-Xylulose 5-phosphate (R01067, EC 2.2.1.1). Catalysed by transketolase: tktA.
9. D-Fructose 6-phosphate <=> alpha-D-Glucose 6-phosphate. alpha-D-Glucose 6-phosphate <=> D-Fructose 6-phosphate (R13199, EC 5.3.1.9). Catalysed by glucose-6-phosphate isomerase: pgi (SDY_4226).
10. alpha-D-Glucose 6-phosphate <=> beta-D-Glucose 6-phosphate (R02739, EC 5.1.3.15, 5.3.1.9). Catalysed by glucose-6-phosphate 1-epimerase: yeaD (SDY_1487); glucose-6-phosphate isomerase: pgi.

Entner-Doudoroff pathway, glucose-6P => glyceraldehyde-3P + pyruvate (module M00008, complete in this genome):
1. beta-D-Glucose 6-phosphate <=> D-Glucono-1,5-lactone 6-phosphate. Reaction R02736 (zwf), as in step 1 of module M00004.
2. D-Glucono-1,5-lactone 6-phosphate <=> 6-Phospho-D-gluconate. Reaction R02035 (ybhE), as in step 2 of module M00004.
3. 6-Phospho-D-gluconate <=> 2-Dehydro-3-deoxy-6-phospho-D-gluconate. 6-Phospho-D-gluconate <=> 2-Dehydro-3-deoxy-6-phospho-D-gluconate + H2O (R02036, EC 4.2.1.12). Catalysed by phosphogluconate dehydratase: edd (SDY_1137).
4. 2-Dehydro-3-deoxy-6-phospho-D-gluconate <=> D-Glyceraldehyde 3-phosphate + Pyruvate (R05605, EC 4.1.2.14). Catalysed by 2-dehydro-3-deoxyphosphogluconate aldolase / (4S)-4-hydroxy-2-oxoglutarate aldolase: eda (SDY_1136).

Assimilatory sulfate reduction, sulfate => H2S (module M00176, complete in this genome):
1. Sulfate <=> Adenylyl sulfate. ATP + Sulfate <=> Diphosphate + Adenylyl sulfate (R00529, EC 2.7.7.4). Catalysed by sulfate adenylyltransferase subunit 1: cysN (SDY_2950); sulfate adenylyltransferase subunit 2: cysD (SDY_2951).
2. Adenylyl sulfate <=> 3'-Phosphoadenylyl sulfate. ATP + Adenylyl sulfate <=> ADP + 3'-Phosphoadenylyl sulfate (R00509, EC 2.7.1.25). Catalysed by adenylylsulfate kinase: cysC (SDY_2949).
3. 3'-Phosphoadenylyl sulfate <=> Sulfite. Thioredoxin + 3'-Phosphoadenylyl sulfate <=> Thioredoxin disulfide + Sulfite + Adenosine 3',5'-bisphosphate (R02021, EC 1.8.4.8). Catalysed by phosphoadenosine phosphosulfate reductase: cysH (SDY_2964).
4. Sulfite <=> Hydrogen sulfide. Hydrogen sulfide + 3 NADP+ + 3 H2O <=> Sulfite + 3 NADPH + 3 H+ (R00858, EC 1.8.1.2). Catalysed by sulfite reductase (NADPH) flavoprotein alpha-component: cysJ (SDY_2966); sulfite reductase (NADPH) hemoprotein beta-component: cysI (SDY_2965).

Dissimilatory nitrate reduction, nitrate => ammonia (module M00530, complete in this genome):
1. Nitrate => Nitrite. Nitrite + Acceptor + H2O <=> Nitrate + Reduced acceptor (R00798, EC 1.7.99.-). Catalysed by nitrate reductase / nitrite oxidoreductase, alpha subunit: narG (SDY_1279); nitrate reductase / nitrite oxidoreductase, beta subunit: narH (SDY_1280), narY (SDY_1651); nitrate reductase gamma subunit: narI (SDY_1282), narV (SDY_1653); nitrate reductase (cytochrome): napA (SDY_0872); nitrate reductase (cytochrome), electron transfer subunit: napB (SDY_0875). Alternatively: Nitrate + Hydroquinone <=> Nitrite + Quinone + H2O (R09497, EC 1.7.5.1). Catalysed by nitrate reductase / nitrite oxidoreductase, alpha subunit: narG; nitrate reductase / nitrite oxidoreductase, beta subunit: narH, narY; nitrate reductase gamma subunit: narI, narV. Alternatively: 2 Ferrocytochrome + Nitrate <=> 2 Ferricytochrome + Nitrite + H2O (R03071, EC 1.9.6.1). Catalysed by nitrate reductase (cytochrome): napA.
2. Nitrite <=> Ammonia. Ammonia + 3 NAD+ + 2 H2O <=> Nitrite + 3 NADH + 3 H+ (R00787, EC 1.7.1.15). Catalysed by nitrite reductase (NADH) large subunit: nirB (SDY_3527); nitrite reductase (NADH) small subunit: nirD (SDY_3528).

Phosphate acetyltransferase-acetate kinase pathway, acetyl-CoA => acetate (module M00579, complete in this genome):
1. Acetyl-CoA <=> Acetyl phosphate. Acetyl-CoA + Orthophosphate <=> CoA + Acetyl phosphate (R00230, EC 2.3.1.8). Catalysed by phosphate acetyltransferase: pta (SDY_2493).
2. Acetyl phosphate <=> Acetate. ATP + Acetate <=> ADP + Acetyl phosphate (R00315, EC 2.7.2.1). Catalysed by acetate kinase: ackA (SDY_2492).

CAM (Crassulacean acid metabolism), dark (module M00168, complete in this genome):
1. Phosphoenolpyruvate + CO2 <=> Oxaloacetate. Orthophosphate + Oxaloacetate <=> H2O + Phosphoenolpyruvate + CO2 (R00345, EC 4.1.1.31). Catalysed by phosphoenolpyruvate carboxylase: ppc (SDY_3791).
2. Oxaloacetate <=> (S)-Malate. (S)-Malate + NAD+ <=> Oxaloacetate + NADH + H+ (R00342, EC 1.1.1.37). Catalysed by malate dehydrogenase: mdh (SDY_3412).

Reductive citrate cycle (Arnon-Buchanan cycle) (module M00173, partly present):
1. Acetyl-CoA <=> Pyruvate. 2 Reduced ferredoxin + Acetyl-CoA + CO2 + 2 H+ <=> 2 Oxidized ferredoxin + Pyruvate + CoA (R01196, EC 1.2.7.1). Catalysed by pyruvate-ferredoxin/flavodoxin oxidoreductase: ydbK (SDY_1461). Alternatively: Pyruvate + CoA + Oxidized flavodoxin <=> Acetyl-CoA + CO2 + Reduced flavodoxin (R10866, EC 1.2.8.1). Catalysed by pyruvate-ferredoxin/flavodoxin oxidoreductase: ydbK.
2. Pyruvate <=> Phosphoenolpyruvate. ATP + Pyruvate + H2O <=> AMP + Phosphoenolpyruvate + Orthophosphate (R00199, EC 2.7.9.2). Catalysed by pyruvate, water dikinase: ppsA (SDY_1794).
3. Phosphoenolpyruvate <=> Oxaloacetate. Reaction R00345 (ppc), as in step 1 of module M00168.
4. Oxaloacetate <=> (S)-Malate. Reaction R00342 (mdh), as in step 2 of module M00168.
5. (S)-Malate <=> Fumarate. (S)-Malate <=> Fumarate + H2O (R01082, EC 4.2.1.2). Catalysed by fumarate hydratase D: SDY_1904; fumarate hydratase, class I: fumA (SDY_1828), fumB (SDY_4231); fumarate hydratase, class II: fumC (SDY_1827); fumarate hydratase E: yggD (SDY_3147).
6. Fumarate <=> Succinate. Quinone + Succinate <=> Hydroquinone + Fumarate (R02164, EC 1.3.5.1). Catalysed by succinate dehydrogenase flavoprotein subunit: sdhA (SDY_0661); succinate dehydrogenase iron-sulfur subunit: sdhB (SDY_0662); succinate dehydrogenase cytochrome b subunit: sdhC (SDY_0659); succinate dehydrogenase membrane anchor subunit: sdhD (SDY_0660); succinate dehydrogenase flavoprotein subunit: frdA (SDY_4398); succinate dehydrogenase iron-sulfur subunit: frdB (SDY_4397); succinate dehydrogenase subunit C: frdC (SDY_4396); succinate dehydrogenase subunit D: frdD (SDY_4395).
7. Succinate <=> Succinyl-CoA. ATP + Succinate + CoA <=> ADP + Orthophosphate + Succinyl-CoA (R00405, EC 6.2.1.5). Catalysed by succinyl-CoA synthetase alpha subunit: sucD (SDY_0667); succinyl-CoA synthetase beta subunit: sucC (SDY_0666).
8. Succinyl-CoA <=> 2-Oxoglutarate. Reaction R01197. No gene is listed for this step.
9. 2-Oxoglutarate <=> Isocitrate. Isocitrate + NADP+ <=> 2-Oxoglutarate + CO2 + NADPH + H+ (R00267, EC 1.1.1.42). Catalysed by isocitrate dehydrogenase: icdA (SDY_2016).
10. Isocitrate <=> cis-Aconitate. Isocitrate <=> cis-Aconitate + H2O (R01900, EC 4.2.1.3). Catalysed by aconitate hydratase 2 / 2-methylisocitrate dehydratase: acnB (SDY_0025).
11. cis-Aconitate <=> Citrate. Citrate <=> cis-Aconitate + H2O (R01325, EC 4.2.1.3). Catalysed by aconitate hydratase 2 / 2-methylisocitrate dehydratase: acnB.
12. Citrate <=> (3S)-Citryl-CoA. Reaction R01322. No gene is listed for this step.
13. (3S)-Citryl-CoA <=> Oxaloacetate + Acetyl-CoA. Reaction R00354. No gene is listed for this step.

Reductive pentose phosphate cycle (Calvin cycle) (module M00165, partly present):
1. CO2 + D-Ribulose 1,5-bisphosphate <=> 3-Phospho-D-glycerate. Reaction R00024. No gene is listed for this step.
2. 3-Phospho-D-glycerate <=> 3-Phospho-D-glyceroyl phosphate. ATP + 3-Phospho-D-glycerate <=> ADP + 3-Phospho-D-glyceroyl phosphate (R01512, EC 2.7.2.3). Catalysed by phosphoglycerate kinase: pgk (SDY_3156).
3. 3-Phospho-D-glyceroyl phosphate <=> D-Glyceraldehyde 3-phosphate. D-Glyceraldehyde 3-phosphate + Orthophosphate + NAD+ <=> 3-Phospho-D-glyceroyl phosphate + NADH + H+ (R01061, EC 1.2.1.12). Catalysed by glyceraldehyde 3-phosphate dehydrogenase (phosphorylating): gapA (SDY_1488).
4. D-Glyceraldehyde 3-phosphate <=> Glycerone phosphate (R01015, EC 5.3.1.1). Catalysed by triosephosphate isomerase (TIM): tpiA (SDY_3826).
5. D-Glyceraldehyde 3-phosphate + Glycerone phosphate <=> D-Fructose 1,6-bisphosphate. D-Fructose 1,6-bisphosphate <=> Glycerone phosphate + D-Glyceraldehyde 3-phosphate (R01068, EC 4.1.2.13). Catalysed by fructose-bisphosphate aldolase, class II: fba (SDY_3157), SDY_4132; fructose-bisphosphate aldolase, class I: SDY_2270.
6. D-Fructose 1,6-bisphosphate <=> D-Fructose 6-phosphate. D-Fructose 1,6-bisphosphate + H2O <=> D-Fructose 6-phosphate + Orthophosphate (R00762, EC 3.1.3.11). Catalysed by fructose-1,6-bisphosphatase II: glpX (SDY_3819); fructose-1,6-bisphosphatase I: fbp (SDY_4250).
7. D-Fructose 6-phosphate + D-Glyceraldehyde 3-phosphate <=> D-Erythrose 4-phosphate + D-Xylulose 5-phosphate. Reaction R01067 (tktA), as in step 8 of module M00004.
8. D-Erythrose 4-phosphate + Glycerone phosphate <=> Sedoheptulose 1,7-bisphosphate. Sedoheptulose 1,7-bisphosphate <=> Glycerone phosphate + D-Erythrose 4-phosphate (R01829, EC 4.1.2.13). Catalysed by fructose-bisphosphate aldolase, class II: fba, SDY_4132; fructose-bisphosphate aldolase, class I: SDY_2270.
9. From the product of step 7: D-Erythrose 4-phosphate + D-Fructose 6-phosphate <=> Sedoheptulose 7-phosphate + D-Glyceraldehyde 3-phosphate. Reaction R08575 (talB), as in step 7 of module M00004.
10. From the product of step 8: Sedoheptulose 1,7-bisphosphate <=> Sedoheptulose 7-phosphate. Reaction R01845. No gene is listed for this step.
11. Sedoheptulose 7-phosphate + D-Glyceraldehyde 3-phosphate <=> D-Ribose 5-phosphate + D-Xylulose 5-phosphate. Reaction R01641 (tktA), as in step 6 of module M00004.
12. D-Ribose 5-phosphate <=> D-Ribulose 5-phosphate. Reaction R01056 (rpiA), as in step 5 of module M00004.
13. From the product of step 11: D-Xylulose 5-phosphate <=> D-Ribulose 5-phosphate. Reaction R01529 (rpe), as in step 4 of module M00004.
14. D-Ribulose 5-phosphate <=> D-Ribulose 1,5-bisphosphate. Reaction R01523. No gene is listed for this step.

Methylcitrate cycle (module M00982, partly present):
1. Oxaloacetate + Propanoyl-CoA <=> 2-Methylcitrate. Reaction R00931. No gene is listed for this step.
2. 2-Methylcitrate <=> 2-Methyl-trans-aconitate. Reaction R11263. No gene is listed for this step.
3. 2-Methyl-trans-aconitate <=> (Z)-But-2-ene-1,2,3-tricarboxylate. Reaction R11264. No gene is listed for this step.
4. (Z)-But-2-ene-1,2,3-tricarboxylate <=> (2S,3R)-3-Hydroxybutane-1,2,3-tricarboxylate. (2S,3R)-3-Hydroxybutane-1,2,3-tricarboxylate <=> (Z)-But-2-ene-1,2,3-tricarboxylate + H2O (R04425, EC 4.2.1.99). Catalysed by aconitate hydratase 2 / 2-methylisocitrate dehydratase: acnB.
5. (2S,3R)-3-Hydroxybutane-1,2,3-tricarboxylate <=> Succinate. (2S,3R)-3-Hydroxybutane-1,2,3-tricarboxylate <=> Pyruvate + Succinate (R00409, EC 4.1.3.30). Catalysed by isocitrate/methylisocitrate lyase: aceA (SDY_4328).
6. Succinate <=> Fumarate. Reaction R02164 (sdhA, sdhB, sdhC, sdhD, frdA, frdB, frdC, frdD), as in step 6 of module M00173.
7. Fumarate <=> (S)-Malate. Reaction R01082 (SDY_1904, fumA, fumB, fumC, yggD), as in step 5 of module M00173.
8. (S)-Malate <=> Oxaloacetate. Reaction R00342 (mdh), as in step 2 of module M00168. Alternatively: (S)-Malate + Quinone <=> Oxaloacetate + Hydroquinone (R00361, EC 1.1.5.4). Catalysed by malate dehydrogenase (quinone): yojH (SDY_0866).

Ascorbate degradation, ascorbate => D-xylulose-5P (module M00550, partly present):
1. Ascorbate <=> L-Ascorbate 6-phosphate. Protein N(pi)-phospho-L-histidine + Ascorbate <=> Protein histidine + L-Ascorbate 6-phosphate (R07671, EC 2.7.1.194). Catalysed by ascorbate PTS system EIIA or EIIAB component: ptxA (SDY_4364); ascorbate PTS system EIIB component: sgaB (SDY_4363); ascorbate PTS system EIIC component: sgaT (SDY_4362).
2. L-Ascorbate 6-phosphate <=> 3-Dehydro-L-gulonate 6-phosphate. L-Ascorbate 6-phosphate + H2O <=> 3-Dehydro-L-gulonate 6-phosphate (R07677, EC 3.1.1.-). Catalysed by L-ascorbate 6-phosphate lactonase: yjfR (SDY_4361).
3. 3-Dehydro-L-gulonate 6-phosphate <=> L-Xylulose 5-phosphate. 3-Dehydro-L-gulonate 6-phosphate + H+ <=> L-Xylulose 5-phosphate + CO2 (R07125, EC 4.1.1.85). Catalysed by 3-dehydro-L-gulonate-6-phosphate decarboxylase: sgaH (SDY_4365).
4. L-Xylulose 5-phosphate <=> L-Ribulose 5-phosphate. Reaction R03244. No gene is listed for this step.
5. L-Ribulose 5-phosphate <=> D-Xylulose 5-phosphate (R05850, EC 5.1.3.4). Catalysed by L-ribulose-5-phosphate 4-epimerase: araD (SDY_0088), sgaE (SDY_4367).

Further reactions:
Acetyl-CoA <=> Malonyl-CoA. ATP + Acetyl-CoA + HCO3- <=> ADP + Orthophosphate + Malonyl-CoA (R00742, EC 6.4.1.2). Catalysed by acetyl-CoA carboxylase, biotin carboxylase subunit: accC (SDY_3433); acetyl-CoA carboxylase carboxyl transferase subunit alpha: accA (SDY_0201); acetyl-CoA carboxylase carboxyl transferase subunit beta: accD (SDY_2515); acetyl-CoA carboxylase biotin carboxyl carrier protein: accB (SDY_3432).
3-Hydroxypropionyl-CoA <=> Propenoyl-CoA. 3-Hydroxypropionyl-CoA <=> Propenoyl-CoA + H2O (R03045, EC 4.2.1.17). Catalysed by 3-hydroxyacyl-CoA dehydrogenase / enoyl-CoA hydratase / 3-hydroxybutyryl-CoA epimerase: SDY_2542; 3-hydroxyacyl-CoA dehydrogenase / enoyl-CoA hydratase / 3-hydroxybutyryl-CoA epimerase / enoyl-CoA isomerase: fadB (SDY_3899).
Propenoyl-CoA <=> Propanoyl-CoA. Propanoyl-CoA + NADP+ <=> Propenoyl-CoA + NADPH + H+ (R00919, EC 1.3.1.-). Catalysed by acrylyl-CoA reductase (NADPH): yhdH (SDY_3428).
Crotonoyl-CoA <=> (S)-3-Hydroxybutanoyl-CoA. (S)-3-Hydroxybutanoyl-CoA <=> Crotonoyl-CoA + H2O (R03026, EC 4.2.1.17). Catalysed by 3-hydroxyacyl-CoA dehydrogenase / enoyl-CoA hydratase / 3-hydroxybutyryl-CoA epimerase: SDY_2542; 3-hydroxyacyl-CoA dehydrogenase / enoyl-CoA hydratase / 3-hydroxybutyryl-CoA epimerase / enoyl-CoA isomerase: fadB.
(S)-3-Hydroxybutanoyl-CoA <=> Acetoacetyl-CoA. (S)-3-Hydroxybutanoyl-CoA + NAD+ <=> Acetoacetyl-CoA + NADH + H+ (R01975, EC 1.1.1.35). Catalysed by 3-hydroxyacyl-CoA dehydrogenase / enoyl-CoA hydratase / 3-hydroxybutyryl-CoA epimerase: SDY_2542; 3-hydroxyacyl-CoA dehydrogenase / enoyl-CoA hydratase / 3-hydroxybutyryl-CoA epimerase / enoyl-CoA isomerase: fadB.
Acetoacetyl-CoA <=> Acetyl-CoA. 2 Acetyl-CoA <=> CoA + Acetoacetyl-CoA (R00238, EC 2.3.1.16). Catalysed by acetyl-CoA acyltransferase: SDY_2543, fadA (SDY_3900).
Acetaldehyde <=> Acetyl-CoA. Acetaldehyde + CoA + NAD+ <=> Acetyl-CoA + NADH + H+ (R00228, EC 1.2.1.10). Catalysed by acetaldehyde dehydrogenase / alcohol dehydrogenase: adhE (SDY_1295).
Oxaloacetate + Acetyl-CoA <=> Citrate. Citrate + CoA <=> Acetyl-CoA + H2O + Oxaloacetate (R00351, EC 2.3.3.1). Catalysed by citrate synthase: gltA (SDY_0658).
Isocitrate <=> Oxalosuccinate. Isocitrate + NADP+ <=> Oxalosuccinate + NADPH + H+ (R01899, EC 1.1.1.42). Catalysed by isocitrate dehydrogenase: icdA.
Oxalosuccinate <=> 2-Oxoglutarate. Oxalosuccinate <=> 2-Oxoglutarate + CO2 (R00268, EC 1.1.1.42). Catalysed by isocitrate dehydrogenase: icdA.
2-Oxoglutarate <=> L-Glutamate. L-Glutamate + NADP+ + H2O <=> 2-Oxoglutarate + Ammonia + NADPH + H+ (R00248, EC 1.4.1.13, 1.4.1.4). Catalysed by glutamate dehydrogenase (NADP+): gdhA (SDY_1514); glutamate synthase (NADPH) large chain: gltB (SDY_3393); glutamate synthase (NADPH) small chain: gltD (SDY_3394).
L-Glutamate <=> L-threo-3-Methylaspartate. L-threo-3-Methylaspartate <=> L-Glutamate (R00262, EC 5.4.99.1). Catalysed by methylaspartate mutase sigma subunit: SDY_0676; methylaspartate mutase epsilon subunit: SDY_0674.
L-threo-3-Methylaspartate <=> Mesaconate. L-threo-3-Methylaspartate <=> Mesaconate + Ammonia (R03696, EC 4.3.1.2). Catalysed by methylaspartate ammonia-lyase: SDY_0673.
L-Lysine <=> D-Lysine (R00460, EC 5.1.1.10). Catalysed by amino-acid racemase: ygeA (SDY_3057).
2-Oxoadipate <=> (R)-2-Hydroxyglutarate. 2-Oxoadipate + Oxygen <=> (R)-2-Hydroxyglutarate + CO2 (R13011, EC 1.13.11.93). Catalysed by 2-oxoadipate dioxygenase/decarboxylase: SDY_1757.
(R)-2-Hydroxyglutarate <=> 2-Oxoglutarate (R13036, EC 1.1.-.-). Catalysed by (R)-2-hydroxyglutarate dehydrogenase: ydiJ (SDY_1675).
Glycine <=> L-Serine. 5,10-Methylenetetrahydrofolate + Glycine + H2O <=> Tetrahydrofolate + L-Serine (R00945, EC 2.1.2.1). Catalysed by glycine hydroxymethyltransferase: glyA (SDY_2741).
Hydroxypyruvate <=> D-Glycerate. D-Glycerate + NAD+ <=> Hydroxypyruvate + NADH + H+ (R01388, EC 1.1.1.81). Catalysed by glyoxylate/hydroxypyruvate/2-ketogluconate reductase: yiaE (SDY_4350); glyoxylate/hydroxypyruvate reductase: ycdW (SDY_1004).
D-Glycerate <=> 2-Phospho-D-glycerate. D-Glycerate + ATP <=> 2-Phospho-D-glycerate + ADP (R08572, EC 2.7.1.165). Catalysed by glycerate 2-kinase: yhaD (SDY_3318).
2-Phospho-D-glycerate <=> Phosphoenolpyruvate. 2-Phospho-D-glycerate <=> Phosphoenolpyruvate + H2O (R00658, EC 4.2.1.11). Catalysed by enolase 1/2/3: eno (SDY_2996).
5-Carboxy-2-pentenoyl-CoA <=> (3S)-3-Hydroxyadipyl-CoA. 5-Carboxy-2-pentenoyl-CoA + H2O <=> (3S)-3-Hydroxyadipyl-CoA (R06942, EC 4.2.1.17). Catalysed by 3-hydroxyacyl-CoA dehydrogenase / enoyl-CoA hydratase / 3-hydroxybutyryl-CoA epimerase: SDY_2542; 3-hydroxyacyl-CoA dehydrogenase / enoyl-CoA hydratase / 3-hydroxybutyryl-CoA epimerase / enoyl-CoA isomerase: fadB.
(3S)-3-Hydroxyadipyl-CoA <=> 3-Oxoadipyl-CoA. (3S)-3-Hydroxyadipyl-CoA + NAD+ <=> 3-Oxoadipyl-CoA + NADH + H+ (R06941, EC 1.1.1.35). Catalysed by 3-hydroxyacyl-CoA dehydrogenase / enoyl-CoA hydratase / 3-hydroxybutyryl-CoA epimerase: SDY_2542; 3-hydroxyacyl-CoA dehydrogenase / enoyl-CoA hydratase / 3-hydroxybutyryl-CoA epimerase / enoyl-CoA isomerase: fadB.
3-Oxoadipyl-CoA <=> Succinyl-CoA. Succinyl-CoA + Acetyl-CoA <=> CoA + 3-Oxoadipyl-CoA (R00829, EC 2.3.1.16). Catalysed by acetyl-CoA acyltransferase: SDY_2543, fadA.
10-Formyltetrahydrofolate <=> 5,10-Methenyltetrahydrofolate. 5,10-Methenyltetrahydrofolate + H2O <=> 10-Formyltetrahydrofolate + H+ (R01655, EC 3.5.4.9). Catalysed by methylenetetrahydrofolate dehydrogenase (NADP+) / methenyltetrahydrofolate cyclohydrolase: folD (SDY_0281).
5,10-Methenyltetrahydrofolate <=> 5,10-Methylenetetrahydrofolate. 5,10-Methylenetetrahydrofolate + NADP+ <=> 5,10-Methenyltetrahydrofolate + NADPH (R01220, EC 1.5.1.5). Catalysed by methylenetetrahydrofolate dehydrogenase (NADP+) / methenyltetrahydrofolate cyclohydrolase: folD.
5,10-Methylenetetrahydrofolate <=> 5-Methyltetrahydrofolate. 5-Methyltetrahydrofolate + NAD+ <=> 5,10-Methylenetetrahydrofolate + NADH + H+ (R07168, EC 1.5.1.54). Catalysed by methylenetetrahydrofolate reductase (NADH): metF (SDY_3776).
5-Aminopentanal <=> 5-Aminopentanoate. 5-Aminopentanal + NAD+ + H2O <=> 5-Aminopentanoate + NADH + H+ (R12215, EC 1.2.1.19). Catalysed by aminobutyraldehyde dehydrogenase: SDY_1730.
(2R)-3-Sulfolactate <=> 3-Sulfopyruvate. (2R)-3-Sulfolactate + NAD+ <=> 3-Sulfopyruvate + NADH + H+ (R07136, EC 1.1.1.37). Catalysed by malate dehydrogenase: mdh.
L-Aspartate <=> 4-Phospho-L-aspartate. ATP + L-Aspartate <=> ADP + 4-Phospho-L-aspartate (R00480, EC 2.7.2.4). Catalysed by aspartate kinase: lysC (SDY_4227); bifunctional aspartokinase / homoserine dehydrogenase 1: thrA (SDY_0002); bifunctional aspartokinase / homoserine dehydrogenase 2: metL (SDY_3775).
4-Phospho-L-aspartate <=> L-Aspartate 4-semialdehyde. L-Aspartate 4-semialdehyde + Orthophosphate + NADP+ <=> 4-Phospho-L-aspartate + NADPH + H+ (R02291, EC 1.2.1.11). Catalysed by aspartate-semialdehyde dehydrogenase: asd (SDY_3579).
D-Altronate <=> 2-Dehydro-3-deoxy-D-gluconate. D-Altronate <=> 2-Dehydro-3-deoxy-D-gluconate + H2O (R01540, EC 4.2.1.7). Catalysed by altronate hydrolase: uxaA (SDY_3276).
D-Fructose 6-phosphate <=> D-Fructose 1,6-bisphosphate. ATP + D-Fructose 6-phosphate <=> ADP + D-Fructose 1,6-bisphosphate (R00756, EC 2.7.1.11). Catalysed by 6-phosphofructokinase 1: pfkA (SDY_3831); 6-phosphofructokinase 2: pfkB (SDY_1816).
Oxaloacetate <=> Phosphoenolpyruvate. ATP + Oxaloacetate <=> ADP + Phosphoenolpyruvate + CO2 (R00341, EC 4.1.1.49). Catalysed by phosphoenolpyruvate carboxykinase (ATP): pckA (SDY_3673).
(S)-Malate <=> Pyruvate + CO2. (S)-Malate + NADP+ <=> Pyruvate + CO2 + NADPH + H+ (R00216, EC 1.1.1.40). Catalysed by malate dehydrogenase (oxaloacetate-decarboxylating)(NADP+): SDY_2645.
Ethylene glycol <=> Glycolaldehyde. Ethylene glycol + NAD+ <=> Glycolaldehyde + NADH + H+ (R01781, EC 1.1.1.77). Catalysed by lactaldehyde reductase: fucO (SDY_3016).
Glycolate <=> Glyoxylate. Glycolate + NADP+ <=> Glyoxylate + NADPH + H+ (R00465, EC 1.1.1.79). Catalysed by glyoxylate/hydroxypyruvate/2-ketogluconate reductase: yiaE; glyoxylate/hydroxypyruvate reductase: ycdW.
Pyruvate <=> Phosphoenolpyruvate. ATP + Pyruvate <=> ADP + Phosphoenolpyruvate (R00200, EC 2.7.1.40). Catalysed by pyruvate kinase: pykA (SDY_1141), pykF (SDY_1905).
Pyruvate <=> Acetyl-CoA. Pyruvate + CoA + NAD+ <=> Acetyl-CoA + CO2 + NADH + H+ (R00209, EC 1.2.1.104). Catalysed by pyruvate dehydrogenase E1 component: aceE (SDY_0144); dihydrolipoyl dehydrogenase: lpdA (SDY_0146); pyruvate dehydrogenase E2 component (dihydrolipoyllysine-residue acetyltransferase): aceF (SDY_0145).
Pyruvate <=> Acetyl-CoA. Acetyl-CoA + Formate <=> CoA + Pyruvate (R00212, EC 2.3.1.54). Catalysed by formate C-acetyltransferase: pflB (SDY_2358), tdcE (SDY_3306).
Succinate semialdehyde <=> Succinate. Succinate semialdehyde + NAD+ + H2O <=> Succinate + NADH + H+ (R00713, EC 1.2.1.16, 1.2.1.24). Catalysed by succinate-semialdehyde dehydrogenase: SDY_1632.
Succinate semialdehyde <=> Succinate. Succinate semialdehyde + NADP+ + H2O <=> Succinate + NADPH + H+ (R00714, EC 1.2.1.16). Catalysed by succinate-semialdehyde dehydrogenase: SDY_1632.
L-Glutamate <=> L-Glutamine. 2 L-Glutamate + NADP+ <=> L-Glutamine + 2-Oxoglutarate + NADPH + H+ (R00114, EC 1.4.1.13). Catalysed by glutamate synthase (NADPH) large chain: gltB; glutamate synthase (NADPH) small chain: gltD.
2-Oxoglutarate <=> Succinyl-CoA. 2-Oxoglutarate + CoA + NAD+ <=> Succinyl-CoA + CO2 + NADH + H+ (R08549, EC 1.2.1.105). Catalysed by 2-oxoglutarate dehydrogenase E1 component: sucA (SDY_0664); dihydrolipoyl dehydrogenase: lpdA; 2-oxoglutarate dehydrogenase E2 component (dihydrolipoamide succinyltransferase): sucB (SDY_0665).
